model_EMatrix_LB_no_low (opencobra/cobratoolbox): Reactions with no subsystem (part 64 of 85)
Organism: an organism or community that the file does not name
12155 reactions.

7495. b4007_RNA_7_modif_1
   RsuA_mono + b4007_RNA_7 <-> b4007_RNA_7_RsuA_mono

7496. b4007_RNA_7_modif_2
   b4007_RNA_7_RsuA_mono -> RsuA_mono_inact + b4007_RNA_8

7497. b4007_RNA_8_modif_1
   MeT_16S_527 + amet + b4007_RNA_8 <-> b4007_RNA_8_MeT_16S_527

7498. b4007_RNA_8_modif_2
   b4007_RNA_8_MeT_16S_527 -> MeT_16S_527_inact + S-Adenosyl-L-homocysteine + b4007_RNA_9 + H+

7499. b4007_RNA_9_modif_1
   MeT_16S_966 + amet + b4007_RNA_9 <-> b4007_RNA_9_MeT_16S_966

7500. b4007_RNA_9_modif_2
   b4007_RNA_9_MeT_16S_966 -> MeT_16S_966_inact + S-Adenosyl-L-homocysteine + b4007_RNA_10 + H+

7501. b4007_RNA_10_modif_1
   RsmB_mono + amet + b4007_RNA_10 <-> b4007_RNA_10_RsmB_mono

7502. b4007_RNA_10_modif_2
   b4007_RNA_10_RsmB_mono -> RsmB_mono_inact + S-Adenosyl-L-homocysteine + H+ + rrsE

7503. 16S_rRNA_FORM5
   rrsE -> 16S_rRNA

7504. b4375_fold_KJE_2
   GrpE_dim + b4375_m_DnaKJ_complex + H2O -> DnaJ_dim_inact + PrfC_DnaK_GrpE_complex + ADP C10H12N5O10P2 + H+ + Phosphate

7505. b4375_fold_KJE_3
   PrfC_DnaK_GrpE_complex + ATP C10H12N5O13P3 -> DnaK_mono.ATP_inact + GrpE_dim_inact + PrfC_mono

7506. RF3_FORM
   PrfC_mono + GTP C10H12N5O14P3 + H2O -> RF3_mono.GDP + H+ + Phosphate

7507. tl_term_b0414_1_rib1
   RF1_mono + RF3_mono.GDP + Rrf_mono + rib_70_elo2_b0414_1_cplx <-> tl_term_b0414_1_rib_cplx

7508. tl_term_b0414_1_rib2
   GTP C10H12N5O14P3 + 2 H2O + tl_term_b0414_1_rib_cplx -> EF-G.GDP + EF-Tu.GDP + RF1_mono_inact + RF3_mono.GDP_inact + Rrf_mono_inact + ala1_tRNA + b0414 [aa] + b0414_mRNA_2 + GDP C10H12N5O11P2 + 3 H+ + 3 Phosphate + rib_70

7509. tl_term_b0414_21_rib1
   21 RF1_mono + 21 RF3_mono.GDP + 21 Rrf_mono + rib_70_elo2_b0414_21_cplx <-> tl_term_b0414_21_rib_cplx

7510. tl_term_b0414_21_rib2
   21 GTP C10H12N5O14P3 + 42 H2O + tl_term_b0414_21_rib_cplx -> 21 EF-G.GDP + 21 EF-Tu.GDP + 21 RF1_mono_inact + 21 RF3_mono.GDP_inact + 21 Rrf_mono_inact + 21 ala1_tRNA + 21 b0414 [aa] + b0414_mRNA_2 + 21 GDP C10H12N5O11P2 + 63 H+ + 63 Phosphate + 21 rib_70

7511. tl_term_b0415_1_rib1
   RF1_mono + RF3_mono.GDP + Rrf_mono + rib_70_elo2_b0415_1_cplx <-> tl_term_b0415_1_rib_cplx

7512. tl_term_b0415_1_rib2
   GTP C10H12N5O14P3 + 2 H2O + tl_term_b0415_1_rib_cplx -> EF-G.GDP + EF-Tu.GDP + RF1_mono_inact + RF3_mono.GDP_inact + Rrf_mono_inact + ala2_tRNA + b0415 [aa] + b0415_mRNA_2 + GDP C10H12N5O11P2 + 3 H+ + 3 Phosphate + rib_70

7513. b0415_mRNA_degr1
   Orn_dim + 117 ATP C10H12N5O13P3 + b0415_mRNA_2 + degradosome + 117 H2O <-> 117 ADP C10H12N5O10P2 + b0415_mRNA_2_degr + 117 H+ + 117 Phosphate

7514. b0415_mRNA_degr2
   b0415_mRNA_2_degr + 470 H2O -> Orn_dim_inact + 117 AMP C10H12N5O7P + 113 CMP C9H12N3O8P + degradosome_inact + 133 GMP C10H12N5O8P + 470 H+ + 108 UMP C9H11N2O9P

7515. b0415_CONV2
   b0415_mRNA_2 -> b0415_mRNA_1

7516. tl_term_b0415_4_rib1
   4 RF1_mono + 4 RF3_mono.GDP + 4 Rrf_mono + rib_70_elo2_b0415_4_cplx <-> tl_term_b0415_4_rib_cplx

7517. tl_term_b0415_4_rib2
   4 GTP C10H12N5O14P3 + 8 H2O + tl_term_b0415_4_rib_cplx -> 4 EF-G.GDP + 4 EF-Tu.GDP + 4 RF1_mono_inact + 4 RF3_mono.GDP_inact + 4 Rrf_mono_inact + 4 ala2_tRNA + 4 b0415 [aa] + b0415_mRNA_2 + 4 GDP C10H12N5O11P2 + 12 H+ + 12 Phosphate + 4 rib_70

7518. tl_term_b0415_9_rib1
   9 RF1_mono + 9 RF3_mono.GDP + 9 Rrf_mono + rib_70_elo2_b0415_9_cplx <-> tl_term_b0415_9_rib_cplx

7519. tl_term_b0415_9_rib2
   9 GTP C10H12N5O14P3 + 18 H2O + tl_term_b0415_9_rib_cplx -> 9 EF-G.GDP + 9 EF-Tu.GDP + 9 RF1_mono_inact + 9 RF3_mono.GDP_inact + 9 Rrf_mono_inact + 9 ala2_tRNA + 9 b0415 [aa] + b0415_mRNA_2 + 9 GDP C10H12N5O11P2 + 27 H+ + 27 Phosphate + 9 rib_70

7520. tl_term_b0416_1_rib1
   RF1_mono + RF3_mono.GDP + Rrf_mono + rib_70_elo2_b0416_1_cplx <-> tl_term_b0416_1_rib_cplx

7521. tl_term_b0416_1_rib2
   GTP C10H12N5O14P3 + 2 H2O + tl_term_b0416_1_rib_cplx -> EF-G.GDP + EF-Tu.GDP + RF1_mono_inact + RF3_mono.GDP_inact + Rrf_mono_inact + b0416 [aa] + b0416_mRNA_2 + GDP C10H12N5O11P2 + 3 H+ + lys1_tRNA + 3 Phosphate + rib_70

7522. b0416_mRNA_degr1
   Orn_dim + 105 ATP C10H12N5O13P3 + b0416_mRNA_2 + degradosome + 105 H2O <-> 105 ADP C10H12N5O10P2 + b0416_mRNA_2_degr + 105 H+ + 105 Phosphate

7523. b0416_mRNA_degr2
   b0416_mRNA_2_degr + 419 H2O -> Orn_dim_inact + 107 AMP C10H12N5O7P + 111 CMP C9H12N3O8P + degradosome_inact + 115 GMP C10H12N5O8P + 419 H+ + 87 UMP C9H11N2O9P

7524. b0416_CONV2
   b0416_mRNA_2 -> b0416_mRNA_1

7525. tl_term_b0416_4_rib1
   4 RF1_mono + 4 RF3_mono.GDP + 4 Rrf_mono + rib_70_elo2_b0416_4_cplx <-> tl_term_b0416_4_rib_cplx

7526. tl_term_b0416_4_rib2
   4 GTP C10H12N5O14P3 + 8 H2O + tl_term_b0416_4_rib_cplx -> 4 EF-G.GDP + 4 EF-Tu.GDP + 4 RF1_mono_inact + 4 RF3_mono.GDP_inact + 4 Rrf_mono_inact + 4 b0416 [aa] + b0416_mRNA_2 + 4 GDP C10H12N5O11P2 + 12 H+ + 4 lys1_tRNA + 12 Phosphate + 4 rib_70

7527. tl_term_b0416_8_rib1
   8 RF1_mono + 8 RF3_mono.GDP + 8 Rrf_mono + rib_70_elo2_b0416_8_cplx <-> tl_term_b0416_8_rib_cplx

7528. tl_term_b0416_8_rib2
   8 GTP C10H12N5O14P3 + 16 H2O + tl_term_b0416_8_rib_cplx -> 8 EF-G.GDP + 8 EF-Tu.GDP + 8 RF1_mono_inact + 8 RF3_mono.GDP_inact + 8 Rrf_mono_inact + 8 b0416 [aa] + b0416_mRNA_2 + 8 GDP C10H12N5O11P2 + 24 H+ + 8 lys1_tRNA + 24 Phosphate + 8 rib_70

7529. tl_term_b0423_14_rib1
   14 RF1_mono + 14 RF3_mono.GDP + 14 Rrf_mono + rib_70_elo2_b0423_14_cplx <-> tl_term_b0423_14_rib_cplx

7530. tl_term_b0423_14_rib2
   14 GTP C10H12N5O14P3 + 28 H2O + tl_term_b0423_14_rib_cplx -> 14 EF-G.GDP + 14 EF-Tu.GDP + 14 RF1_mono_inact + 14 RF3_mono.GDP_inact + 14 Rrf_mono_inact + 14 b0423 [aa] + b0423_mRNA_2 + 14 GDP C10H12N5O11P2 + 42 H+ + 42 Phosphate + 14 pro1_tRNA + 14 rib_70

7531. b0423_mRNA_degr1
   Orn_dim + 362 ATP C10H12N5O13P3 + b0423_mRNA_2 + degradosome + 362 H2O <-> 362 ADP C10H12N5O10P2 + b0423_mRNA_2_degr + 362 H+ + 362 Phosphate

7532. b0423_mRNA_degr2
   b0423_mRNA_2_degr + 1448 H2O -> Orn_dim_inact + 348 AMP C10H12N5O7P + ATP C10H12N5O13P3 + 358 CMP C9H12N3O8P + degradosome_inact + 398 GMP C10H12N5O8P + 1448 H+ + 344 UMP C9H11N2O9P

7533. b0423_CONV2
   b0423_mRNA_2 -> b0423_mRNA_1

7534. tl_term_b0423_14_rib_RF2_1
   14 RF2_mono + 14 RF3_mono.GDP + 14 Rrf_mono + rib_70_elo2_b0423_14_cplx <-> tl_term_b0423_14_rib_cplx2

7535. tl_term_b0423_14_rib_RF2_2
   14 GTP C10H12N5O14P3 + 28 H2O + tl_term_b0423_14_rib_cplx2 -> 14 EF-G.GDP + 14 EF-Tu.GDP + 14 RF2_mono_inact + 14 RF3_mono.GDP_inact + 14 Rrf_mono_inact + 14 b0423 [aa] + b0423_mRNA_2 + 14 GDP C10H12N5O11P2 + 42 H+ + 42 Phosphate + 14 pro1_tRNA + 14 rib_70

7536. tl_term_b0423_1_rib1
   RF1_mono + RF3_mono.GDP + Rrf_mono + rib_70_elo2_b0423_1_cplx <-> tl_term_b0423_1_rib_cplx

7537. tl_term_b0423_1_rib2
   GTP C10H12N5O14P3 + 2 H2O + tl_term_b0423_1_rib_cplx -> EF-G.GDP + EF-Tu.GDP + RF1_mono_inact + RF3_mono.GDP_inact + Rrf_mono_inact + b0423 [aa] + b0423_mRNA_2 + GDP C10H12N5O11P2 + 3 H+ + 3 Phosphate + pro1_tRNA + rib_70

7538. tl_term_b0423_1_rib_RF2_1
   RF2_mono + RF3_mono.GDP + Rrf_mono + rib_70_elo2_b0423_1_cplx <-> tl_term_b0423_1_rib_cplx2

7539. tl_term_b0423_1_rib_RF2_2
   GTP C10H12N5O14P3 + 2 H2O + tl_term_b0423_1_rib_cplx2 -> EF-G.GDP + EF-Tu.GDP + RF2_mono_inact + RF3_mono.GDP_inact + Rrf_mono_inact + b0423 [aa] + b0423_mRNA_2 + GDP C10H12N5O11P2 + 3 H+ + 3 Phosphate + pro1_tRNA + rib_70

7540. tl_term_b0423_28_rib1
   28 RF1_mono + 28 RF3_mono.GDP + 28 Rrf_mono + rib_70_elo2_b0423_28_cplx <-> tl_term_b0423_28_rib_cplx

7541. tl_term_b0423_28_rib2
   28 GTP C10H12N5O14P3 + 56 H2O + tl_term_b0423_28_rib_cplx -> 28 EF-G.GDP + 28 EF-Tu.GDP + 28 RF1_mono_inact + 28 RF3_mono.GDP_inact + 28 Rrf_mono_inact + 28 b0423 [aa] + b0423_mRNA_2 + 28 GDP C10H12N5O11P2 + 84 H+ + 84 Phosphate + 28 pro1_tRNA + 28 rib_70

7542. tl_term_b0423_28_rib_RF2_1
   28 RF2_mono + 28 RF3_mono.GDP + 28 Rrf_mono + rib_70_elo2_b0423_28_cplx <-> tl_term_b0423_28_rib_cplx2

7543. tl_term_b0423_28_rib_RF2_2
   28 GTP C10H12N5O14P3 + 56 H2O + tl_term_b0423_28_rib_cplx2 -> 28 EF-G.GDP + 28 EF-Tu.GDP + 28 RF2_mono_inact + 28 RF3_mono.GDP_inact + 28 Rrf_mono_inact + 28 b0423 [aa] + b0423_mRNA_2 + 28 GDP C10H12N5O11P2 + 84 H+ + 84 Phosphate + 28 pro1_tRNA + 28 rib_70

7544. tl_term_b0436_12_rib1
   12 RF1_mono + 12 RF3_mono.GDP + 12 Rrf_mono + rib_70_elo2_b0436_12_cplx <-> tl_term_b0436_12_rib_cplx

7545. tl_term_b0436_12_rib2
   12 GTP C10H12N5O14P3 + 24 H2O + tl_term_b0436_12_rib_cplx -> 12 EF-G.GDP + 12 EF-Tu.GDP + 12 RF1_mono_inact + 12 RF3_mono.GDP_inact + 12 Rrf_mono_inact + 12 ala1_tRNA + 12 b0436 [aa] + b0436_mRNA_2 + 12 GDP C10H12N5O11P2 + 36 H+ + 36 Phosphate + 12 rib_70

7546. b0436_mRNA_degr1
   Orn_dim + 324 ATP C10H12N5O13P3 + b0436_mRNA_2 + degradosome + 324 H2O <-> 324 ADP C10H12N5O10P2 + b0436_mRNA_2_degr + 324 H+ + 324 Phosphate

7547. b0436_mRNA_degr2
   b0436_mRNA_2_degr + 1298 H2O -> Orn_dim_inact + 374 AMP C10H12N5O7P + ATP C10H12N5O13P3 + 298 CMP C9H12N3O8P + degradosome_inact + 367 GMP C10H12N5O8P + 1298 H+ + 259 UMP C9H11N2O9P

7548. b0436_CONV2
   b0436_mRNA_2 -> b0436_mRNA_1

7549. tl_term_b0436_12_rib_RF2_1
   12 RF2_mono + 12 RF3_mono.GDP + 12 Rrf_mono + rib_70_elo2_b0436_12_cplx <-> tl_term_b0436_12_rib_cplx2

7550. tl_term_b0436_12_rib_RF2_2
   12 GTP C10H12N5O14P3 + 24 H2O + tl_term_b0436_12_rib_cplx2 -> 12 EF-G.GDP + 12 EF-Tu.GDP + 12 RF2_mono_inact + 12 RF3_mono.GDP_inact + 12 Rrf_mono_inact + 12 ala1_tRNA + 12 b0436 [aa] + b0436_mRNA_2 + 12 GDP C10H12N5O11P2 + 36 H+ + 36 Phosphate + 12 rib_70

7551. tl_term_b0436_1_rib1
   RF1_mono + RF3_mono.GDP + Rrf_mono + rib_70_elo2_b0436_1_cplx <-> tl_term_b0436_1_rib_cplx

7552. tl_term_b0436_1_rib2
   GTP C10H12N5O14P3 + 2 H2O + tl_term_b0436_1_rib_cplx -> EF-G.GDP + EF-Tu.GDP + RF1_mono_inact + RF3_mono.GDP_inact + Rrf_mono_inact + ala1_tRNA + b0436 [aa] + b0436_mRNA_2 + GDP C10H12N5O11P2 + 3 H+ + 3 Phosphate + rib_70

7553. tl_term_b0436_1_rib_RF2_1
   RF2_mono + RF3_mono.GDP + Rrf_mono + rib_70_elo2_b0436_1_cplx <-> tl_term_b0436_1_rib_cplx2

7554. tl_term_b0436_1_rib_RF2_2
   GTP C10H12N5O14P3 + 2 H2O + tl_term_b0436_1_rib_cplx2 -> EF-G.GDP + EF-Tu.GDP + RF2_mono_inact + RF3_mono.GDP_inact + Rrf_mono_inact + ala1_tRNA + b0436 [aa] + b0436_mRNA_2 + GDP C10H12N5O11P2 + 3 H+ + 3 Phosphate + rib_70

7555. tl_term_b0436_25_rib1
   25 RF1_mono + 25 RF3_mono.GDP + 25 Rrf_mono + rib_70_elo2_b0436_25_cplx <-> tl_term_b0436_25_rib_cplx

7556. tl_term_b0436_25_rib2
   25 GTP C10H12N5O14P3 + 50 H2O + tl_term_b0436_25_rib_cplx -> 25 EF-G.GDP + 25 EF-Tu.GDP + 25 RF1_mono_inact + 25 RF3_mono.GDP_inact + 25 Rrf_mono_inact + 25 ala1_tRNA + 25 b0436 [aa] + b0436_mRNA_2 + 25 GDP C10H12N5O11P2 + 75 H+ + 75 Phosphate + 25 rib_70

7557. tl_term_b0436_25_rib_RF2_1
   25 RF2_mono + 25 RF3_mono.GDP + 25 Rrf_mono + rib_70_elo2_b0436_25_cplx <-> tl_term_b0436_25_rib_cplx2

7558. tl_term_b0436_25_rib_RF2_2
   25 GTP C10H12N5O14P3 + 50 H2O + tl_term_b0436_25_rib_cplx2 -> 25 EF-G.GDP + 25 EF-Tu.GDP + 25 RF2_mono_inact + 25 RF3_mono.GDP_inact + 25 Rrf_mono_inact + 25 ala1_tRNA + 25 b0436 [aa] + b0436_mRNA_2 + 25 GDP C10H12N5O11P2 + 75 H+ + 75 Phosphate + 25 rib_70

7559. tl_term_b0503_10_rib1
   10 RF1_mono + 10 RF3_mono.GDP + 10 Rrf_mono + rib_70_elo2_b0503_10_cplx <-> tl_term_b0503_10_rib_cplx

7560. tl_term_b0503_10_rib2
   10 GTP C10H12N5O14P3 + 20 H2O + tl_term_b0503_10_rib_cplx -> 10 EF-G.GDP + 10 EF-Tu.GDP + 10 RF1_mono_inact + 10 RF3_mono.GDP_inact + 10 Rrf_mono_inact + 10 argX_tRNA + 10 b0503 [aa] + b0503_mRNA_2 + 10 GDP C10H12N5O11P2 + 30 H+ + 30 Phosphate + 10 rib_70

7561. b0503_mRNA_degr1
   Orn_dim + 273 ATP C10H12N5O13P3 + b0503_mRNA_2 + degradosome + 273 H2O <-> 273 ADP C10H12N5O10P2 + b0503_mRNA_2_degr + 273 H+ + 273 Phosphate

7562. b0503_mRNA_degr2
   b0503_mRNA_2_degr + 1094 H2O -> Orn_dim_inact + 256 AMP C10H12N5O7P + ATP C10H12N5O13P3 + 273 CMP C9H12N3O8P + degradosome_inact + 336 GMP C10H12N5O8P + 1094 H+ + 229 UMP C9H11N2O9P

7563. b0503_CONV2
   b0503_mRNA_2 -> b0503_mRNA_1

7564. tl_ini_b0503_10_rib
   b0503_mRNA_1 + 10 fmet_tRNA_met + 10 H2O + 10 rib_30_ini + 10 rib_50 -> 10 IF1_inact + 10 IF2-GDP + 10 IF3_inact + 10 H+ + 10 Phosphate + rib_ini_b0503_10

7565. tl_ini_b0503_1_rib
   b0503_mRNA_1 + fmet_tRNA_met + H2O + rib_30_ini + rib_50 -> IF1_inact + IF2-GDP + IF3_inact + H+ + Phosphate + rib_ini_b0503_1

7566. tl_ini_b0503_21_rib
   b0503_mRNA_1 + 21 fmet_tRNA_met + 21 H2O + 21 rib_30_ini + 21 rib_50 -> 21 IF1_inact + 21 IF2-GDP + 21 IF3_inact + 21 H+ + 21 Phosphate + rib_ini_b0503_21

7567. tl_term_b0503_10_rib_RF2_1
   10 RF2_mono + 10 RF3_mono.GDP + 10 Rrf_mono + rib_70_elo2_b0503_10_cplx <-> tl_term_b0503_10_rib_cplx2

7568. tl_term_b0503_10_rib_RF2_2
   10 GTP C10H12N5O14P3 + 20 H2O + tl_term_b0503_10_rib_cplx2 -> 10 EF-G.GDP + 10 EF-Tu.GDP + 10 RF2_mono_inact + 10 RF3_mono.GDP_inact + 10 Rrf_mono_inact + 10 argX_tRNA + 10 b0503 [aa] + b0503_mRNA_2 + 10 GDP C10H12N5O11P2 + 30 H+ + 30 Phosphate + 10 rib_70

7569. tl_term_b0503_1_rib1
   RF1_mono + RF3_mono.GDP + Rrf_mono + rib_70_elo2_b0503_1_cplx <-> tl_term_b0503_1_rib_cplx

7570. tl_term_b0503_1_rib2
   GTP C10H12N5O14P3 + 2 H2O + tl_term_b0503_1_rib_cplx -> EF-G.GDP + EF-Tu.GDP + RF1_mono_inact + RF3_mono.GDP_inact + Rrf_mono_inact + argX_tRNA + b0503 [aa] + b0503_mRNA_2 + GDP C10H12N5O11P2 + 3 H+ + 3 Phosphate + rib_70

7571. tl_term_b0503_1_rib_RF2_1
   RF2_mono + RF3_mono.GDP + Rrf_mono + rib_70_elo2_b0503_1_cplx <-> tl_term_b0503_1_rib_cplx2

7572. tl_term_b0503_1_rib_RF2_2
   GTP C10H12N5O14P3 + 2 H2O + tl_term_b0503_1_rib_cplx2 -> EF-G.GDP + EF-Tu.GDP + RF2_mono_inact + RF3_mono.GDP_inact + Rrf_mono_inact + argX_tRNA + b0503 [aa] + b0503_mRNA_2 + GDP C10H12N5O11P2 + 3 H+ + 3 Phosphate + rib_70

7573. tl_term_b0503_21_rib1
   21 RF1_mono + 21 RF3_mono.GDP + 21 Rrf_mono + rib_70_elo2_b0503_21_cplx <-> tl_term_b0503_21_rib_cplx

7574. tl_term_b0503_21_rib2
   21 GTP C10H12N5O14P3 + 42 H2O + tl_term_b0503_21_rib_cplx -> 21 EF-G.GDP + 21 EF-Tu.GDP + 21 RF1_mono_inact + 21 RF3_mono.GDP_inact + 21 Rrf_mono_inact + 21 argX_tRNA + 21 b0503 [aa] + b0503_mRNA_2 + 21 GDP C10H12N5O11P2 + 63 H+ + 63 Phosphate + 21 rib_70

7575. tl_term_b0503_21_rib_RF2_1
   21 RF2_mono + 21 RF3_mono.GDP + 21 Rrf_mono + rib_70_elo2_b0503_21_cplx <-> tl_term_b0503_21_rib_cplx2

7576. tl_term_b0503_21_rib_RF2_2
   21 GTP C10H12N5O14P3 + 42 H2O + tl_term_b0503_21_rib_cplx2 -> 21 EF-G.GDP + 21 EF-Tu.GDP + 21 RF2_mono_inact + 21 RF3_mono.GDP_inact + 21 Rrf_mono_inact + 21 argX_tRNA + 21 b0503 [aa] + b0503_mRNA_2 + 21 GDP C10H12N5O11P2 + 63 H+ + 63 Phosphate + 21 rib_70

7577. tl_term_b0526_13_rib1
   13 RF1_mono + 13 RF3_mono.GDP + 13 Rrf_mono + rib_70_elo2_b0526_13_cplx <-> tl_term_b0526_13_rib_cplx

7578. tl_term_b0526_13_rib2
   13 GTP C10H12N5O14P3 + 26 H2O + tl_term_b0526_13_rib_cplx -> 13 EF-G.GDP + 13 EF-Tu.GDP + 13 RF1_mono_inact + 13 RF3_mono.GDP_inact + 13 Rrf_mono_inact + 13 b0526 [aa] + b0526_mRNA_2 + 13 GDP C10H12N5O11P2 + 39 H+ + 13 lys1_tRNA + 39 Phosphate + 13 rib_70

7579. b0526_mRNA_degr1
   Orn_dim + 346 ATP C10H12N5O13P3 + b0526_mRNA_2 + degradosome + 346 H2O <-> 346 ADP C10H12N5O10P2 + b0526_mRNA_2_degr + 346 H+ + 346 Phosphate

7580. b0526_mRNA_degr2
   b0526_mRNA_2_degr + 1385 H2O -> Orn_dim_inact + 335 AMP C10H12N5O7P + ATP C10H12N5O13P3 + 348 CMP C9H12N3O8P + degradosome_inact + 407 GMP C10H12N5O8P + 1385 H+ + 295 UMP C9H11N2O9P

7581. b0526_CONV2
   b0526_mRNA_2 -> b0526_mRNA_1

7582. tl_term_b0526_13_rib_RF2_1
   13 RF2_mono + 13 RF3_mono.GDP + 13 Rrf_mono + rib_70_elo2_b0526_13_cplx <-> tl_term_b0526_13_rib_cplx2

7583. tl_term_b0526_13_rib_RF2_2
   13 GTP C10H12N5O14P3 + 26 H2O + tl_term_b0526_13_rib_cplx2 -> 13 EF-G.GDP + 13 EF-Tu.GDP + 13 RF2_mono_inact + 13 RF3_mono.GDP_inact + 13 Rrf_mono_inact + 13 b0526 [aa] + b0526_mRNA_2 + 13 GDP C10H12N5O11P2 + 39 H+ + 13 lys1_tRNA + 39 Phosphate + 13 rib_70

7584. tl_term_b0526_1_rib1
   RF1_mono + RF3_mono.GDP + Rrf_mono + rib_70_elo2_b0526_1_cplx <-> tl_term_b0526_1_rib_cplx

7585. tl_term_b0526_1_rib2
   GTP C10H12N5O14P3 + 2 H2O + tl_term_b0526_1_rib_cplx -> EF-G.GDP + EF-Tu.GDP + RF1_mono_inact + RF3_mono.GDP_inact + Rrf_mono_inact + b0526 [aa] + b0526_mRNA_2 + GDP C10H12N5O11P2 + 3 H+ + lys1_tRNA + 3 Phosphate + rib_70

7586. tl_term_b0526_1_rib_RF2_1
   RF2_mono + RF3_mono.GDP + Rrf_mono + rib_70_elo2_b0526_1_cplx <-> tl_term_b0526_1_rib_cplx2

7587. tl_term_b0526_1_rib_RF2_2
   GTP C10H12N5O14P3 + 2 H2O + tl_term_b0526_1_rib_cplx2 -> EF-G.GDP + EF-Tu.GDP + RF2_mono_inact + RF3_mono.GDP_inact + Rrf_mono_inact + b0526 [aa] + b0526_mRNA_2 + GDP C10H12N5O11P2 + 3 H+ + lys1_tRNA + 3 Phosphate + rib_70

7588. tl_term_b0526_27_rib1
   27 RF1_mono + 27 RF3_mono.GDP + 27 Rrf_mono + rib_70_elo2_b0526_27_cplx <-> tl_term_b0526_27_rib_cplx

7589. tl_term_b0526_27_rib2
   27 GTP C10H12N5O14P3 + 54 H2O + tl_term_b0526_27_rib_cplx -> 27 EF-G.GDP + 27 EF-Tu.GDP + 27 RF1_mono_inact + 27 RF3_mono.GDP_inact + 27 Rrf_mono_inact + 27 b0526 [aa] + b0526_mRNA_2 + 27 GDP C10H12N5O11P2 + 81 H+ + 27 lys1_tRNA + 81 Phosphate + 27 rib_70

7590. tl_term_b0526_27_rib_RF2_1
   27 RF2_mono + 27 RF3_mono.GDP + 27 Rrf_mono + rib_70_elo2_b0526_27_cplx <-> tl_term_b0526_27_rib_cplx2

7591. tl_term_b0526_27_rib_RF2_2
   27 GTP C10H12N5O14P3 + 54 H2O + tl_term_b0526_27_rib_cplx2 -> 27 EF-G.GDP + 27 EF-Tu.GDP + 27 RF2_mono_inact + 27 RF3_mono.GDP_inact + 27 Rrf_mono_inact + 27 b0526 [aa] + b0526_mRNA_2 + 27 GDP C10H12N5O11P2 + 81 H+ + 27 lys1_tRNA + 81 Phosphate + 27 rib_70

7592. tl_term_b0638_11_rib1
   11 RF1_mono + 11 RF3_mono.GDP + 11 Rrf_mono + rib_70_elo2_b0638_11_cplx <-> tl_term_b0638_11_rib_cplx

7593. tl_term_b0638_11_rib2
   11 GTP C10H12N5O14P3 + 22 H2O + tl_term_b0638_11_rib_cplx -> 11 EF-G.GDP + 11 EF-Tu.GDP + 11 RF1_mono_inact + 11 RF3_mono.GDP_inact + 11 Rrf_mono_inact + 11 ala1_tRNA + 11 b0638 [aa] + b0638_mRNA_2 + 11 GDP C10H12N5O11P2 + 33 H+ + 33 Phosphate + 11 rib_70

7594. b0638_mRNA_degr1
   Orn_dim + 153 ATP C10H12N5O13P3 + b0638_mRNA_2 + degradosome + 153 H2O <-> 153 ADP C10H12N5O10P2 + b0638_mRNA_2_degr + 153 H+ + 153 Phosphate

7595. b0638_mRNA_degr2
   b0638_mRNA_2_degr + 611 H2O -> Orn_dim_inact + 148 AMP C10H12N5O7P + 153 CMP C9H12N3O8P + degradosome_inact + 160 GMP C10H12N5O8P + 611 H+ + 151 UMP C9H11N2O9P

7596. b0638_CONV2
   b0638_mRNA_2 -> b0638_mRNA_1

7597. tl_term_b0638_1_rib1
   RF1_mono + RF3_mono.GDP + Rrf_mono + rib_70_elo2_b0638_1_cplx <-> tl_term_b0638_1_rib_cplx

7598. tl_term_b0638_1_rib2
   GTP C10H12N5O14P3 + 2 H2O + tl_term_b0638_1_rib_cplx -> EF-G.GDP + EF-Tu.GDP + RF1_mono_inact + RF3_mono.GDP_inact + Rrf_mono_inact + ala1_tRNA + b0638 [aa] + b0638_mRNA_2 + GDP C10H12N5O11P2 + 3 H+ + 3 Phosphate + rib_70

7599. tl_term_b0638_5_rib1
   5 RF1_mono + 5 RF3_mono.GDP + 5 Rrf_mono + rib_70_elo2_b0638_5_cplx <-> tl_term_b0638_5_rib_cplx

7600. tl_term_b0638_5_rib2
   5 GTP C10H12N5O14P3 + 10 H2O + tl_term_b0638_5_rib_cplx -> 5 EF-G.GDP + 5 EF-Tu.GDP + 5 RF1_mono_inact + 5 RF3_mono.GDP_inact + 5 Rrf_mono_inact + 5 ala1_tRNA + 5 b0638 [aa] + b0638_mRNA_2 + 5 GDP C10H12N5O11P2 + 15 H+ + 15 Phosphate + 5 rib_70

7601. tl_term_b0639_12_rib1
   12 RF1_mono + 12 RF3_mono.GDP + 12 Rrf_mono + rib_70_elo2_b0639_12_cplx <-> tl_term_b0639_12_rib_cplx

7602. tl_term_b0639_12_rib2
   12 GTP C10H12N5O14P3 + 24 H2O + tl_term_b0639_12_rib_cplx -> 12 EF-G.GDP + 12 EF-Tu.GDP + 12 RF1_mono_inact + 12 RF3_mono.GDP_inact + 12 Rrf_mono_inact + 12 arg1_tRNA + 12 b0639 [aa] + b0639_mRNA_2 + 12 GDP C10H12N5O11P2 + 36 H+ + 36 Phosphate + 12 rib_70

7603. b0639_mRNA_degr1
   Orn_dim + 160 ATP C10H12N5O13P3 + b0639_mRNA_2 + degradosome + 160 H2O <-> 160 ADP C10H12N5O10P2 + b0639_mRNA_2_degr + 160 H+ + 160 Phosphate

7604. b0639_mRNA_degr2
   b0639_mRNA_2_degr + 641 H2O -> Orn_dim_inact + 168 AMP C10H12N5O7P + 169 CMP C9H12N3O8P + degradosome_inact + 152 GMP C10H12N5O8P + 641 H+ + 153 UMP C9H11N2O9P

7605. b0639_CONV2
   b0639_mRNA_2 -> b0639_mRNA_1

7606. tl_term_b0639_1_rib1
   RF1_mono + RF3_mono.GDP + Rrf_mono + rib_70_elo2_b0639_1_cplx <-> tl_term_b0639_1_rib_cplx

7607. tl_term_b0639_1_rib2
   GTP C10H12N5O14P3 + 2 H2O + tl_term_b0639_1_rib_cplx -> EF-G.GDP + EF-Tu.GDP + RF1_mono_inact + RF3_mono.GDP_inact + Rrf_mono_inact + arg1_tRNA + b0639 [aa] + b0639_mRNA_2 + GDP C10H12N5O11P2 + 3 H+ + 3 Phosphate + rib_70

7608. tl_term_b0639_6_rib1
   6 RF1_mono + 6 RF3_mono.GDP + 6 Rrf_mono + rib_70_elo2_b0639_6_cplx <-> tl_term_b0639_6_rib_cplx

7609. tl_term_b0639_6_rib2
   6 GTP C10H12N5O14P3 + 12 H2O + tl_term_b0639_6_rib_cplx -> 6 EF-G.GDP + 6 EF-Tu.GDP + 6 RF1_mono_inact + 6 RF3_mono.GDP_inact + 6 Rrf_mono_inact + 6 arg1_tRNA + 6 b0639 [aa] + b0639_mRNA_2 + 6 GDP C10H12N5O11P2 + 18 H+ + 18 Phosphate + 6 rib_70

7610. tl_term_b0640_10_rib1
   10 RF1_mono + 10 RF3_mono.GDP + 10 Rrf_mono + rib_70_elo2_b0640_10_cplx <-> tl_term_b0640_10_rib_cplx

7611. tl_term_b0640_10_rib2
   10 GTP C10H12N5O14P3 + 20 H2O + tl_term_b0640_10_rib_cplx -> 10 EF-G.GDP + 10 EF-Tu.GDP + 10 RF1_mono_inact + 10 RF3_mono.GDP_inact + 10 Rrf_mono_inact + 10 b0640 [aa] + b0640_mRNA_2 + 10 GDP C10H12N5O11P2 + 10 gly1_tRNA + 30 H+ + 30 Phosphate + 10 rib_70

7612. b0640_mRNA_degr1
   Orn_dim + 257 ATP C10H12N5O13P3 + b0640_mRNA_2 + degradosome + 257 H2O <-> 257 ADP C10H12N5O10P2 + b0640_mRNA_2_degr + 257 H+ + 257 Phosphate

7613. b0640_mRNA_degr2
   b0640_mRNA_2_degr + 1030 H2O -> Orn_dim_inact + 240 AMP C10H12N5O7P + 262 CMP C9H12N3O8P + degradosome_inact + 278 GMP C10H12N5O8P + 1030 H+ + 251 UMP C9H11N2O9P

7614. b0640_CONV2
   b0640_mRNA_2 -> b0640_mRNA_1

7615. tl_term_b0640_1_rib1
   RF1_mono + RF3_mono.GDP + Rrf_mono + rib_70_elo2_b0640_1_cplx <-> tl_term_b0640_1_rib_cplx

7616. tl_term_b0640_1_rib2
   GTP C10H12N5O14P3 + 2 H2O + tl_term_b0640_1_rib_cplx -> EF-G.GDP + EF-Tu.GDP + RF1_mono_inact + RF3_mono.GDP_inact + Rrf_mono_inact + b0640 [aa] + b0640_mRNA_2 + GDP C10H12N5O11P2 + gly1_tRNA + 3 H+ + 3 Phosphate + rib_70

7617. tl_term_b0640_20_rib1
   20 RF1_mono + 20 RF3_mono.GDP + 20 Rrf_mono + rib_70_elo2_b0640_20_cplx <-> tl_term_b0640_20_rib_cplx

7618. tl_term_b0640_20_rib2
   20 GTP C10H12N5O14P3 + 40 H2O + tl_term_b0640_20_rib_cplx -> 20 EF-G.GDP + 20 EF-Tu.GDP + 20 RF1_mono_inact + 20 RF3_mono.GDP_inact + 20 Rrf_mono_inact + 20 b0640 [aa] + b0640_mRNA_2 + 20 GDP C10H12N5O11P2 + 20 gly1_tRNA + 60 H+ + 60 Phosphate + 20 rib_70

7619. tl_term_b0641_11_rib1
   11 RF1_mono + 11 RF3_mono.GDP + 11 Rrf_mono + rib_70_elo2_b0641_11_cplx <-> tl_term_b0641_11_rib_cplx

7620. tl_term_b0641_11_rib2
   11 GTP C10H12N5O14P3 + 22 H2O + tl_term_b0641_11_rib_cplx -> 11 EF-G.GDP + 11 EF-Tu.GDP + 11 RF1_mono_inact + 11 RF3_mono.GDP_inact + 11 Rrf_mono_inact + 11 asn1_tRNA + 11 b0641 [aa] + b0641_mRNA_2 + 11 GDP C10H12N5O11P2 + 33 H+ + 33 Phosphate + 11 rib_70

7621. b0641_mRNA_degr1
   Orn_dim + 145 ATP C10H12N5O13P3 + b0641_mRNA_2 + degradosome + 145 H2O <-> 145 ADP C10H12N5O10P2 + b0641_mRNA_2_degr + 145 H+ + 145 Phosphate

7622. b0641_mRNA_degr2
   b0641_mRNA_2_degr + 581 H2O -> Orn_dim_inact + 145 AMP C10H12N5O7P + 150 CMP C9H12N3O8P + degradosome_inact + 154 GMP C10H12N5O8P + 581 H+ + 133 UMP C9H11N2O9P

7623. b0641_CONV2
   b0641_mRNA_2 -> b0641_mRNA_1

7624. tl_term_b0641_1_rib1
   RF1_mono + RF3_mono.GDP + Rrf_mono + rib_70_elo2_b0641_1_cplx <-> tl_term_b0641_1_rib_cplx

7625. tl_term_b0641_1_rib2
   GTP C10H12N5O14P3 + 2 H2O + tl_term_b0641_1_rib_cplx -> EF-G.GDP + EF-Tu.GDP + RF1_mono_inact + RF3_mono.GDP_inact + Rrf_mono_inact + asn1_tRNA + b0641 [aa] + b0641_mRNA_2 + GDP C10H12N5O11P2 + 3 H+ + 3 Phosphate + rib_70

7626. tl_term_b0641_5_rib1
   5 RF1_mono + 5 RF3_mono.GDP + 5 Rrf_mono + rib_70_elo2_b0641_5_cplx <-> tl_term_b0641_5_rib_cplx

7627. tl_term_b0641_5_rib2
   5 GTP C10H12N5O14P3 + 10 H2O + tl_term_b0641_5_rib_cplx -> 5 EF-G.GDP + 5 EF-Tu.GDP + 5 RF1_mono_inact + 5 RF3_mono.GDP_inact + 5 Rrf_mono_inact + 5 asn1_tRNA + 5 b0641 [aa] + b0641_mRNA_2 + 5 GDP C10H12N5O11P2 + 15 H+ + 15 Phosphate + 5 rib_70

7628. tl_term_b0642_1_rib1
   RF1_mono + RF3_mono.GDP + Rrf_mono + rib_70_elo2_b0642_1_cplx <-> tl_term_b0642_1_rib_cplx

7629. tl_term_b0642_1_rib2
   GTP C10H12N5O14P3 + 2 H2O + tl_term_b0642_1_rib_cplx -> EF-G.GDP + EF-Tu.GDP + RF1_mono_inact + RF3_mono.GDP_inact + Rrf_mono_inact + b0642 [aa] + b0642_mRNA_2 + GDP C10H12N5O11P2 + gly1_tRNA + 3 H+ + 3 Phosphate + rib_70

7630. b0642_mRNA_degr1
   Orn_dim + 645 ATP C10H12N5O13P3 + b0642_mRNA_2 + degradosome + 645 H2O <-> 645 ADP C10H12N5O10P2 + b0642_mRNA_2_degr + 645 H+ + 645 Phosphate

7631. b0642_mRNA_degr2
   b0642_mRNA_2_degr + 2582 H2O -> Orn_dim_inact + 660 AMP C10H12N5O7P + ATP C10H12N5O13P3 + 654 CMP C9H12N3O8P + degradosome_inact + 724 GMP C10H12N5O8P + 2582 H+ + 544 UMP C9H11N2O9P

7632. b0642_CONV2
   b0642_mRNA_2 -> b0642_mRNA_1

7633. tl_term_b0642_1_rib_RF2_1
   RF2_mono + RF3_mono.GDP + Rrf_mono + rib_70_elo2_b0642_1_cplx <-> tl_term_b0642_1_rib_cplx2

7634. tl_term_b0642_1_rib_RF2_2
   GTP C10H12N5O14P3 + 2 H2O + tl_term_b0642_1_rib_cplx2 -> EF-G.GDP + EF-Tu.GDP + RF2_mono_inact + RF3_mono.GDP_inact + Rrf_mono_inact + b0642 [aa] + b0642_mRNA_2 + GDP C10H12N5O11P2 + gly1_tRNA + 3 H+ + 3 Phosphate + rib_70

7635. tl_term_b0642_25_rib1
   25 RF1_mono + 25 RF3_mono.GDP + 25 Rrf_mono + rib_70_elo2_b0642_25_cplx <-> tl_term_b0642_25_rib_cplx

7636. tl_term_b0642_25_rib2
   25 GTP C10H12N5O14P3 + 50 H2O + tl_term_b0642_25_rib_cplx -> 25 EF-G.GDP + 25 EF-Tu.GDP + 25 RF1_mono_inact + 25 RF3_mono.GDP_inact + 25 Rrf_mono_inact + 25 b0642 [aa] + b0642_mRNA_2 + 25 GDP C10H12N5O11P2 + 25 gly1_tRNA + 75 H+ + 75 Phosphate + 25 rib_70

7637. tl_term_b0642_25_rib_RF2_1
   25 RF2_mono + 25 RF3_mono.GDP + 25 Rrf_mono + rib_70_elo2_b0642_25_cplx <-> tl_term_b0642_25_rib_cplx2

7638. tl_term_b0642_25_rib_RF2_2
   25 GTP C10H12N5O14P3 + 50 H2O + tl_term_b0642_25_rib_cplx2 -> 25 EF-G.GDP + 25 EF-Tu.GDP + 25 RF2_mono_inact + 25 RF3_mono.GDP_inact + 25 Rrf_mono_inact + 25 b0642 [aa] + b0642_mRNA_2 + 25 GDP C10H12N5O11P2 + 25 gly1_tRNA + 75 H+ + 75 Phosphate + 25 rib_70

7639. tl_term_b0642_50_rib1
   50 RF1_mono + 50 RF3_mono.GDP + 50 Rrf_mono + rib_70_elo2_b0642_50_cplx <-> tl_term_b0642_50_rib_cplx

7640. tl_term_b0642_50_rib2
   50 GTP C10H12N5O14P3 + 100 H2O + tl_term_b0642_50_rib_cplx -> 50 EF-G.GDP + 50 EF-Tu.GDP + 50 RF1_mono_inact + 50 RF3_mono.GDP_inact + 50 Rrf_mono_inact + 50 b0642 [aa] + b0642_mRNA_2 + 50 GDP C10H12N5O11P2 + 50 gly1_tRNA + 150 H+ + 150 Phosphate + 50 rib_70

7641. tl_term_b0642_50_rib_RF2_1
   50 RF2_mono + 50 RF3_mono.GDP + 50 Rrf_mono + rib_70_elo2_b0642_50_cplx <-> tl_term_b0642_50_rib_cplx2

7642. tl_term_b0642_50_rib_RF2_2
   50 GTP C10H12N5O14P3 + 100 H2O + tl_term_b0642_50_rib_cplx2 -> 50 EF-G.GDP + 50 EF-Tu.GDP + 50 RF2_mono_inact + 50 RF3_mono.GDP_inact + 50 Rrf_mono_inact + 50 b0642 [aa] + b0642_mRNA_2 + 50 GDP C10H12N5O11P2 + 50 gly1_tRNA + 150 H+ + 150 Phosphate + 50 rib_70

7643. b1719_fold_KJE_1
   DnaJ_dim + DnaK_mono.ATP + b1719_m_Zn <-> b1719_m_DnaKJ_complex

7644. b2114_fold_KJE_1
   DnaJ_dim + DnaK_mono.ATP + b2114_m_Zn <-> b2114_m_DnaKJ_complex

7645. b2697_fold_KJE_1
   DnaJ_dim + DnaK_mono.ATP + b2697_m_Zn <-> b2697_m_DnaKJ_complex

7646. b2779_fold_KJE_1
   DnaJ_dim + DnaK_mono.ATP + b2779_m_Mg <-> b2779_m_DnaKJ_complex

7647. b3987_fold_KJE_1
   DnaJ_dim + DnaK_mono.ATP + b3987_m_Zn <-> b3987_m_DnaKJ_complex

7648. b3988_fold_KJE_1
   DnaJ_dim + DnaK_mono.ATP + b3988_m_Mg <-> b3988_m_DnaKJ_complex

7649. b4129_fold_KJE_1
   DnaJ_dim + DnaK_mono.ATP + b4129_m_Mg <-> b4129_m_DnaKJ_complex

7650. Rib_30_ass2b_3
   DnaK_GrpE_RI_30_complex + ATP C10H12N5O13P3 -> DnaK_mono.ATP_inact + GrpE_dim_inact + RI_30*

7651. b0201_v1_RNA_5_modif_1
   KsgA_mono + 2 amet + b0201_v1_RNA_5 <-> b0201_v1_RNA_5_KsgA_mono

7652. b0201_v1_RNA_5_modif_2
   b0201_v1_RNA_5_KsgA_mono -> KsgA_mono_inact + 2 S-Adenosyl-L-homocysteine + b0201_v1_RNA_6 + 2 H+

7653. b0201_v1_RNA_6_modif_1
   KsgA_mono + 2 amet + b0201_v1_RNA_6 <-> b0201_v1_RNA_6_KsgA_mono

7654. b0201_v1_RNA_6_modif_2
   b0201_v1_RNA_6_KsgA_mono -> KsgA_mono_inact + 2 S-Adenosyl-L-homocysteine + b0201_v1_RNA_7 + 2 H+

7655. b0204_v1_RNA_modif_1
   MeT_23S_1618 + amet + b0204_v1_RNA <-> b0204_v1_RNA_MeT_23S_1618

7656. b0204_v1_RNA_modif_2
   b0204_v1_RNA_MeT_23S_1618 -> MeT_23S_1618_inact + S-Adenosyl-L-homocysteine + b0204_v1_RNA_1 + H+

7657. MeT_23S_1618_RECYCL
   MeT_23S_1618_inact -> MeT_23S_1618

7658. b0204_RNA_modif_1
   MeT_23S_1618 + amet + b0204_RNA <-> b0204_RNA_MeT_23S_1618

7659. b0204_RNA_modif_2
   b0204_RNA_MeT_23S_1618 -> MeT_23S_1618_inact + S-Adenosyl-L-homocysteine + b0204_RNA_1 + H+

7660. b0204_RNA_1_modif_1
   MeT_23S_1835 + amet + b0204_RNA_1 <-> b0204_RNA_1_MeT_23S_1835

7661. b0204_RNA_1_modif_2
   b0204_RNA_1_MeT_23S_1835 -> MeT_23S_1835_inact + S-Adenosyl-L-homocysteine + b0204_RNA_2 + H+

7662. MeT_23S_1835_RECYCL
   MeT_23S_1835_inact -> MeT_23S_1835

7663. b0204_v1_RNA_1_modif_1
   MeT_23S_1835 + amet + b0204_v1_RNA_1 <-> b0204_v1_RNA_1_MeT_23S_1835

7664. b0204_v1_RNA_1_modif_2
   b0204_v1_RNA_1_MeT_23S_1835 -> MeT_23S_1835_inact + S-Adenosyl-L-homocysteine + b0204_v1_RNA_2 + H+

7665. b0204_v1_RNA_2_modif_1
   RluD_mono + b0204_v1_RNA_2 <-> b0204_v1_RNA_2_RluD_mono

7666. b0204_v1_RNA_2_modif_2
   b0204_v1_RNA_2_RluD_mono -> RluD_mono_inact + b0204_v1_RNA_3

7667. RluD_mono_RECYCL
   RluD_mono_inact -> RluD_mono

7668. b0204_RNA_2_modif_1
   RluD_mono + b0204_RNA_2 <-> b0204_RNA_2_RluD_mono

7669. b0204_RNA_2_modif_2
   b0204_RNA_2_RluD_mono -> RluD_mono_inact + b0204_RNA_3

7670. b0204_RNA_3_modif_1
   RluD_mono + amet + b0204_RNA_3 <-> b0204_RNA_3_RluD_mono

7671. b0204_RNA_3_modif_2
   b0204_RNA_3_RluD_mono -> RluD_mono_inact + S-Adenosyl-L-homocysteine + b0204_RNA_4 + H+

7672. b0204_RNA_4_modif_1
   RluD_mono + b0204_RNA_4 <-> b0204_RNA_4_RluD_mono

7673. b0204_RNA_4_modif_2
   b0204_RNA_4_RluD_mono -> RluD_mono_inact + b0204_RNA_5

7674. b0204_v1_RNA_3_modif_1
   RluD_mono + amet + b0204_v1_RNA_3 <-> b0204_v1_RNA_3_RluD_mono

7675. b0204_v1_RNA_3_modif_2
   b0204_v1_RNA_3_RluD_mono -> RluD_mono_inact + S-Adenosyl-L-homocysteine + b0204_v1_RNA_4 + H+

7676. b0204_v1_RNA_4_modif_1
   RluD_mono + b0204_v1_RNA_4 <-> b0204_v1_RNA_4_RluD_mono

7677. b0204_v1_RNA_4_modif_2
   b0204_v1_RNA_4_RluD_mono -> RluD_mono_inact + b0204_v1_RNA_5

7678. b2589_RNA_2_modif_1
   RluD_mono + b2589_RNA_2 <-> b2589_RNA_2_RluD_mono

7679. b2589_RNA_2_modif_2
   b2589_RNA_2_RluD_mono -> RluD_mono_inact + b2589_RNA_3

7680. b2589_RNA_3_modif_1
   RluD_mono + amet + b2589_RNA_3 <-> b2589_RNA_3_RluD_mono

7681. b2589_RNA_3_modif_2
   b2589_RNA_3_RluD_mono -> RluD_mono_inact + S-Adenosyl-L-homocysteine + b2589_RNA_4 + H+

7682. b2589_RNA_4_modif_1
   RluD_mono + b2589_RNA_4 <-> b2589_RNA_4_RluD_mono

7683. b2589_RNA_4_modif_2
   b2589_RNA_4_RluD_mono -> RluD_mono_inact + b2589_RNA_5

7684. b2589_v1_RNA_2_modif_1
   RluD_mono + b2589_v1_RNA_2 <-> b2589_v1_RNA_2_RluD_mono

7685. b2589_v1_RNA_2_modif_2
   b2589_v1_RNA_2_RluD_mono -> RluD_mono_inact + b2589_v1_RNA_3

7686. b2589_v1_RNA_3_modif_1
   RluD_mono + amet + b2589_v1_RNA_3 <-> b2589_v1_RNA_3_RluD_mono

7687. b2589_v1_RNA_3_modif_2
   b2589_v1_RNA_3_RluD_mono -> RluD_mono_inact + S-Adenosyl-L-homocysteine + b2589_v1_RNA_4 + H+

7688. b2589_v1_RNA_4_modif_1
   RluD_mono + b2589_v1_RNA_4 <-> b2589_v1_RNA_4_RluD_mono

7689. b2589_v1_RNA_4_modif_2
   b2589_v1_RNA_4_RluD_mono -> RluD_mono_inact + b2589_v1_RNA_5

7690. b3275_RNA_2_modif_1
   RluD_mono + b3275_RNA_2 <-> b3275_RNA_2_RluD_mono

7691. b3275_RNA_2_modif_2
   b3275_RNA_2_RluD_mono -> RluD_mono_inact + b3275_RNA_3

7692. b3275_RNA_3_modif_1
   RluD_mono + amet + b3275_RNA_3 <-> b3275_RNA_3_RluD_mono

7693. b3275_RNA_3_modif_2
   b3275_RNA_3_RluD_mono -> RluD_mono_inact + S-Adenosyl-L-homocysteine + b3275_RNA_4 + H+

7694. b3275_RNA_4_modif_1
   RluD_mono + b3275_RNA_4 <-> b3275_RNA_4_RluD_mono

7695. b3275_RNA_4_modif_2
   b3275_RNA_4_RluD_mono -> RluD_mono_inact + b3275_RNA_5

7696. b3275_v1_RNA_2_modif_1
   RluD_mono + b3275_v1_RNA_2 <-> b3275_v1_RNA_2_RluD_mono

7697. b3275_v1_RNA_2_modif_2
   b3275_v1_RNA_2_RluD_mono -> RluD_mono_inact + b3275_v1_RNA_3

7698. b3275_v1_RNA_3_modif_1
   RluD_mono + amet + b3275_v1_RNA_3 <-> b3275_v1_RNA_3_RluD_mono

7699. b3275_v1_RNA_3_modif_2
   b3275_v1_RNA_3_RluD_mono -> RluD_mono_inact + S-Adenosyl-L-homocysteine + b3275_v1_RNA_4 + H+

7700. b3275_v1_RNA_4_modif_1
   RluD_mono + b3275_v1_RNA_4 <-> b3275_v1_RNA_4_RluD_mono

7701. b3275_v1_RNA_4_modif_2
   b3275_v1_RNA_4_RluD_mono -> RluD_mono_inact + b3275_v1_RNA_5

7702. b3758_RNA_2_modif_1
   RluD_mono + b3758_RNA_2 <-> b3758_RNA_2_RluD_mono

7703. b3758_RNA_2_modif_2
   b3758_RNA_2_RluD_mono -> RluD_mono_inact + b3758_RNA_3

7704. b3758_RNA_3_modif_1
   RluD_mono + amet + b3758_RNA_3 <-> b3758_RNA_3_RluD_mono

7705. b3758_RNA_3_modif_2
   b3758_RNA_3_RluD_mono -> RluD_mono_inact + S-Adenosyl-L-homocysteine + b3758_RNA_4 + H+

7706. b3758_RNA_4_modif_1
   RluD_mono + b3758_RNA_4 <-> b3758_RNA_4_RluD_mono

7707. b3758_RNA_4_modif_2
   b3758_RNA_4_RluD_mono -> RluD_mono_inact + b3758_RNA_5

7708. b3758_v1_RNA_2_modif_1
   RluD_mono + b3758_v1_RNA_2 <-> b3758_v1_RNA_2_RluD_mono

7709. b3758_v1_RNA_2_modif_2
   b3758_v1_RNA_2_RluD_mono -> RluD_mono_inact + b3758_v1_RNA_3

7710. b3758_v1_RNA_3_modif_1
   RluD_mono + amet + b3758_v1_RNA_3 <-> b3758_v1_RNA_3_RluD_mono

7711. b3758_v1_RNA_3_modif_2
   b3758_v1_RNA_3_RluD_mono -> RluD_mono_inact + S-Adenosyl-L-homocysteine + b3758_v1_RNA_4 + H+

7712. b3758_v1_RNA_4_modif_1
   RluD_mono + b3758_v1_RNA_4 <-> b3758_v1_RNA_4_RluD_mono

7713. b3758_v1_RNA_4_modif_2
   b3758_v1_RNA_4_RluD_mono -> RluD_mono_inact + b3758_v1_RNA_5

7714. b3854_RNA_2_modif_1
   RluD_mono + b3854_RNA_2 <-> b3854_RNA_2_RluD_mono

7715. b3854_RNA_2_modif_2
   b3854_RNA_2_RluD_mono -> RluD_mono_inact + b3854_RNA_3

7716. b3854_RNA_3_modif_1
   RluD_mono + amet + b3854_RNA_3 <-> b3854_RNA_3_RluD_mono

7717. b3854_RNA_3_modif_2
   b3854_RNA_3_RluD_mono -> RluD_mono_inact + S-Adenosyl-L-homocysteine + b3854_RNA_4 + H+

7718. b3854_RNA_4_modif_1
   RluD_mono + b3854_RNA_4 <-> b3854_RNA_4_RluD_mono

7719. b3854_RNA_4_modif_2
   b3854_RNA_4_RluD_mono -> RluD_mono_inact + b3854_RNA_5

7720. b3970_RNA_2_modif_1
   RluD_mono + b3970_RNA_2 <-> b3970_RNA_2_RluD_mono

7721. b3970_RNA_2_modif_2
   b3970_RNA_2_RluD_mono -> RluD_mono_inact + b3970_RNA_3

7722. b3970_RNA_3_modif_1
   RluD_mono + amet + b3970_RNA_3 <-> b3970_RNA_3_RluD_mono

7723. b3970_RNA_3_modif_2
   b3970_RNA_3_RluD_mono -> RluD_mono_inact + S-Adenosyl-L-homocysteine + b3970_RNA_4 + H+

7724. b3970_RNA_4_modif_1
   RluD_mono + b3970_RNA_4 <-> b3970_RNA_4_RluD_mono

7725. b3970_RNA_4_modif_2
   b3970_RNA_4_RluD_mono -> RluD_mono_inact + b3970_RNA_5

7726. b3970_v1_RNA_2_modif_1
   RluD_mono + b3970_v1_RNA_2 <-> b3970_v1_RNA_2_RluD_mono

7727. b3970_v1_RNA_2_modif_2
   b3970_v1_RNA_2_RluD_mono -> RluD_mono_inact + b3970_v1_RNA_3

7728. b3970_v1_RNA_3_modif_1
   RluD_mono + amet + b3970_v1_RNA_3 <-> b3970_v1_RNA_3_RluD_mono

7729. b3970_v1_RNA_3_modif_2
   b3970_v1_RNA_3_RluD_mono -> RluD_mono_inact + S-Adenosyl-L-homocysteine + b3970_v1_RNA_4 + H+

7730. b3970_v1_RNA_4_modif_1
   RluD_mono + b3970_v1_RNA_4 <-> b3970_v1_RNA_4_RluD_mono

7731. b3970_v1_RNA_4_modif_2
   b3970_v1_RNA_4_RluD_mono -> RluD_mono_inact + b3970_v1_RNA_5

7732. b4009_RNA_2_modif_1
   RluD_mono + b4009_RNA_2 <-> b4009_RNA_2_RluD_mono

7733. b4009_RNA_2_modif_2
   b4009_RNA_2_RluD_mono -> RluD_mono_inact + b4009_RNA_3

7734. b4009_RNA_3_modif_1
   RluD_mono + amet + b4009_RNA_3 <-> b4009_RNA_3_RluD_mono

7735. b4009_RNA_3_modif_2
   b4009_RNA_3_RluD_mono -> RluD_mono_inact + S-Adenosyl-L-homocysteine + b4009_RNA_4 + H+

7736. b4009_RNA_4_modif_1
   RluD_mono + b4009_RNA_4 <-> b4009_RNA_4_RluD_mono

7737. b4009_RNA_4_modif_2
   b4009_RNA_4_RluD_mono -> RluD_mono_inact + b4009_RNA_5

7738. b2589_RNA_1_modif_1
   MeT_23S_1835 + amet + b2589_RNA_1 <-> b2589_RNA_1_MeT_23S_1835

7739. b2589_RNA_1_modif_2
   b2589_RNA_1_MeT_23S_1835 -> MeT_23S_1835_inact + S-Adenosyl-L-homocysteine + b2589_RNA_2 + H+

7740. b2589_v1_RNA_1_modif_1
   MeT_23S_1835 + amet + b2589_v1_RNA_1 <-> b2589_v1_RNA_1_MeT_23S_1835

7741. b2589_v1_RNA_1_modif_2
   b2589_v1_RNA_1_MeT_23S_1835 -> MeT_23S_1835_inact + S-Adenosyl-L-homocysteine + b2589_v1_RNA_2 + H+

7742. b3275_RNA_1_modif_1
   MeT_23S_1835 + amet + b3275_RNA_1 <-> b3275_RNA_1_MeT_23S_1835

7743. b3275_RNA_1_modif_2
   b3275_RNA_1_MeT_23S_1835 -> MeT_23S_1835_inact + S-Adenosyl-L-homocysteine + b3275_RNA_2 + H+

7744. b3275_v1_RNA_1_modif_1
   MeT_23S_1835 + amet + b3275_v1_RNA_1 <-> b3275_v1_RNA_1_MeT_23S_1835

7745. b3275_v1_RNA_1_modif_2
   b3275_v1_RNA_1_MeT_23S_1835 -> MeT_23S_1835_inact + S-Adenosyl-L-homocysteine + b3275_v1_RNA_2 + H+

7746. b3758_RNA_1_modif_1
   MeT_23S_1835 + amet + b3758_RNA_1 <-> b3758_RNA_1_MeT_23S_1835

7747. b3758_RNA_1_modif_2
   b3758_RNA_1_MeT_23S_1835 -> MeT_23S_1835_inact + S-Adenosyl-L-homocysteine + b3758_RNA_2 + H+

7748. b3758_v1_RNA_1_modif_1
   MeT_23S_1835 + amet + b3758_v1_RNA_1 <-> b3758_v1_RNA_1_MeT_23S_1835

7749. b3758_v1_RNA_1_modif_2
   b3758_v1_RNA_1_MeT_23S_1835 -> MeT_23S_1835_inact + S-Adenosyl-L-homocysteine + b3758_v1_RNA_2 + H+

7750. b3854_RNA_1_modif_1
   MeT_23S_1835 + amet + b3854_RNA_1 <-> b3854_RNA_1_MeT_23S_1835

7751. b3854_RNA_1_modif_2
   b3854_RNA_1_MeT_23S_1835 -> MeT_23S_1835_inact + S-Adenosyl-L-homocysteine + b3854_RNA_2 + H+

7752. b3970_RNA_1_modif_1
   MeT_23S_1835 + amet + b3970_RNA_1 <-> b3970_RNA_1_MeT_23S_1835

7753. b3970_RNA_1_modif_2
   b3970_RNA_1_MeT_23S_1835 -> MeT_23S_1835_inact + S-Adenosyl-L-homocysteine + b3970_RNA_2 + H+

7754. b3970_v1_RNA_1_modif_1
   MeT_23S_1835 + amet + b3970_v1_RNA_1 <-> b3970_v1_RNA_1_MeT_23S_1835

7755. b3970_v1_RNA_1_modif_2
   b3970_v1_RNA_1_MeT_23S_1835 -> MeT_23S_1835_inact + S-Adenosyl-L-homocysteine + b3970_v1_RNA_2 + H+

7756. b4009_RNA_1_modif_1
   MeT_23S_1835 + amet + b4009_RNA_1 <-> b4009_RNA_1_MeT_23S_1835

7757. b4009_RNA_1_modif_2
   b4009_RNA_1_MeT_23S_1835 -> MeT_23S_1835_inact + S-Adenosyl-L-homocysteine + b4009_RNA_2 + H+

7758. b2589_RNA_modif_1
   MeT_23S_1618 + amet + b2589_RNA <-> b2589_RNA_MeT_23S_1618

7759. b2589_RNA_modif_2
   b2589_RNA_MeT_23S_1618 -> MeT_23S_1618_inact + S-Adenosyl-L-homocysteine + b2589_RNA_1 + H+